Phospholipid Biosynthesis CL(14:0/16:1(9Z)/19:0cycw7/14:0) (SMP0588088, PW624781)

Organism: Stenotrophomonas maltophilia D457
Category: Metabolite Pathway / Metabolic
Propagated by homology from SMP0001059

Metabolites
acyl-[acp] ; a holo-[acyl-carrier protein]; Carbon dioxide; CDP-DG(14:0/16:1(9Z)); CDP-DG(19:0cycw7/14:0); CL(14:0/16:1(9Z)/19:0cycw7/14:0); Coenzyme A; Cytidine monophosphate; Cytidine triphosphate; Dihydroxyacetone phosphate; Ethanolamine; Glycerol; Glycerol 3-phosphate; Hydrogen Ion; L-Serine; LysoPA(14:0/0:0); NADP; NADPH; PA(14:0/16:1(9Z)); Palmitoleyl-CoA; PE(14:0/16:1(9Z)); PG(14:0/16:1(9Z)); PG(19:0cycw7/14:0); PGP(19:0cycw7/14:0); Phosphate; PS(14:0/16:1(9Z)); Pyrophosphate; Tetradecanoyl-CoA ; Water

Summary
Phospholipids are membrane components in E. coli. The major phospholipids of E. coli are phosphatidylethanolamine, phosphatidylglycerol, and cardiolipin. All phospholipids contain sn-glycerol-3-phosphate esterified with fatty acids at the sn-1 and sn-2 positions. The reaction starts from a glycerone phosphate (dihydroxyacetone phosphate) produced in glycolysis. The glycerone phosphate is transformed into an sn-glycerol 3-phosphate (glycerol 3 phosphate) by NADPH-driven glycerol-3-phosphate dehydrogenase. sn-Glycerol 3-phosphate is transformed to a 1-acyl-sn-glycerol 3-phosphate (lysophosphatidic acid). This can be achieved by an sn-glycerol-3-phosphate acyltransferase that interacts either with a long-chain acyl-CoA or with an acyl-[acp]. The 1-acyl-sn-glycerol 3-phosphate is transformed into a 1,2-diacyl-sn-glycerol 3-phosphate (phosphatidic acid) through a 1-acylglycerol-3-phosphate O-acyltransferase. This compound is then converted into a CPD-diacylglycerol through a CTP phosphatidate cytididyltransferase. CPD-diacylglycerol can be transformed either into an L-1-phosphatidylserine or an L-1-phosphatidylglycerol-phosphate through a phosphatidylserine synthase or a phosphatidylglycerophosphate synthase, respectively. The L-1-phosphatidylserine transforms into L-1-phosphatidylethanolamine through a phosphatidylserine decarboxylase. On the other hand, L-1-phosphatidylglycerol-phosphate gets transformed into an L-1-phosphatidyl-glycerol through a phosphatidylglycerophosphatase. These 2 products combine to produce a cardiolipin and an ethanolamine. The L-1 phosphatidyl-glycerol can also interact with cardiolipin synthase resulting in a glycerol and a cardiolipin.